Transport, Inner Membrane in an organism or community that the file does not name (part 1 of 2)
Subsystem of SRR9219915.asm1 (Gibbons-Lab/2021_microbiome_course_data), a genome-scale metabolic model of an organism or community that the file does not name. It holds 201 reactions and 96 genes.
The model file names no subsystems; reactions are grouped by the subsystem or pathway that their identifiers have in BiGG, VMH, KEGG or MetaCyc, so a group may be only a fragment of its pathway.

reaction | equation | compartment | EC | gene rule | PMID
12DGR140tipp: 1,2 diacylglycerol transport via flipping (periplasm to cytoplasm, n-C14:0) | 1,2-Diacyl-sn-glycerol (ditetradecanoyl, n-C14:0) [periplasm] => 1,2-Diacyl-sn-glycerol (ditetradecanoyl, n-C14:0) [cytosol] | several | - | - | -
12DGR141tipp: 1,2 diacylglycerol transport via flipping (periplasm to cytoplasm, n-C14:1) | 1,2-Diacyl-sn-glycerol (ditetradec-7-enoyl, n-C14:1) [periplasm] => 1,2-Diacyl-sn-glycerol (ditetradec-7-enoyl, n-C14:1) [cytosol] | several | - | - | -
12DGR160tipp: 1,2 diacylglycerol transport via flipping (periplasm to cytoplasm, n-C16:0) | 1,2-Diacyl-sn-glycerol (dihexadecanoyl, n-C16:0) [periplasm] => 1,2-Diacyl-sn-glycerol (dihexadecanoyl, n-C16:0) [cytosol] | several | - | - | -
12DGR161tipp: 1,2 diacylglycerol transport via flipping (periplasm to cytoplasm, n-C16:1) | 1,2-Diacyl-sn-glycerol (dihexadec-9-enoyl, n-C16:1) [periplasm] => 1,2-Diacyl-sn-glycerol (dihexadec-9-enoyl, n-C16:1) [cytosol] | several | - | - | -
12DGR180tipp: 1,2 diacylglycerol transport via flipping (periplasm to cytoplasm, n-C18:0) | 1,2-Diacyl-sn-glycerol (dioctadecanoyl, n-C18:0) [periplasm] => 1,2-Diacyl-sn-glycerol (dioctadecanoyl, n-C18:0) [cytosol] | several | - | - | -
12DGR181tipp: 1,2 diacylglycerol transport via flipping (periplasm to cytoplasm, n-C18:1) | 1,2-Diacyl-sn-glycerol (dioctadec-11-enoyl, n-C18:1) [periplasm] => 1,2-Diacyl-sn-glycerol (dioctadec-11-enoyl, n-C18:1) [cytosol] | several | - | - | -
25DKGLCNt2rpp: 2 5 diketo D gluconate transport via proton symport  reversible  periplasm | 2,5-diketo-D-gluconate [periplasm] + H+ [periplasm] => 2,5-diketo-D-gluconate [cytosol] + H+ [cytosol] | several | - | - | -
2AGPE120tipp: 2-Acyl-sn-glycero-3-phosphoethanolamine (n-C12:0) transporter via facilitated diffusion (periplasm) | 2-Acyl-sn-glycero-3-phosphoethanolamine (n-C12:0) [periplasm] => 2-Acyl-sn-glycero-3-phosphoethanolamine (n-C12:0) [cytosol] | several | - | - | -
2AGPE140tipp: 2-Acyl-sn-glycero-3-phosphoethanolamine (n-C14:0) transporter via facilitated diffusion (periplasm) | 2-Acyl-sn-glycero-3-phosphoethanolamine (n-C14:0) [periplasm] => 2-Acyl-sn-glycero-3-phosphoethanolamine (n-C14:0) [cytosol] | several | - | - | -
2AGPE141tipp: 2-Acyl-sn-glycero-3-phosphoethanolamine (n-C14:1) transporter via facilitated diffusion (periplasm) | 2-Acyl-sn-glycero-3-phosphoethanolamine (n-C14:1) [periplasm] => 2-Acyl-sn-glycero-3-phosphoethanolamine (n-C14:1) [cytosol] | several | - | - | -
2AGPE160tipp: 2-Acyl-sn-glycero-3-phosphoethanolamine (n-C16:0) transporter via facilitated diffusion (periplasm) | 2-Acyl-sn-glycero-3-phosphoethanolamine (n-C16:0) [periplasm] => 2-Acyl-sn-glycero-3-phosphoethanolamine (n-C16:0) [cytosol] | several | - | - | -
2AGPE161tipp: 2-Acyl-sn-glycero-3-phosphoethanolamine (n-C16:1) transporter via facilitated diffusion (periplasm) | 2-Acyl-sn-glycero-3-phosphoethanolamine (n-C16:1) [periplasm] => 2-Acyl-sn-glycero-3-phosphoethanolamine (n-C16:1) [cytosol] | several | - | - | -
2AGPE180tipp: 2-Acyl-sn-glycero-3-phosphoethanolamine (n-C18:0) transporter via facilitated diffusion (periplasm) | 2-Acyl-sn-glycero-3-phosphoethanolamine (n-C18:0) [periplasm] => 2-Acyl-sn-glycero-3-phosphoethanolamine (n-C18:0) [cytosol] | several | - | - | -
2AGPE181tipp: 2-Acyl-sn-glycero-3-phosphoethanolamine (n-C18:1) transporter via facilitated diffusion (periplasm) | 2-Acyl-sn-glycero-3-phosphoethanolamine (n-C18:1) [periplasm] => 2-Acyl-sn-glycero-3-phosphoethanolamine (n-C18:1) [cytosol] | several | - | - | -
2AGPG120tipp: 2-Acyl-sn-glycero-3-phosphoglycerol (n-C12:0) transporter via facilitated diffusion (periplasm) | 2-Acyl-sn-glycero-3-phosphoglycerol (n-C12:0) [periplasm] => 2-Acyl-sn-glycero-3-phosphoglycerol (n-C12:0) [cytosol] | several | - | - | -
2AGPG140tipp: 2-Acyl-sn-glycero-3-phosphoglycerol (n-C14:0) transporter via facilitated diffusion (periplasm) | 2-Acyl-sn-glycero-3-phosphoglycerol (n-C14:0) [periplasm] => 2-Acyl-sn-glycero-3-phosphoglycerol (n-C14:0) [cytosol] | several | - | - | -
2AGPG141tipp: 2-Acyl-sn-glycero-3-phosphoglycerol (n-C14:1) transporter via facilitated diffusion (periplasm) | 2-Acyl-sn-glycero-3-phosphoglycerol (n-C14:1) [periplasm] => 2-Acyl-sn-glycero-3-phosphoglycerol (n-C14:1) [cytosol] | several | - | - | -
2AGPG160tipp: 2-Acyl-sn-glycero-3-phosphoglycerol (n-C16:0) transporter via facilitated diffusion (periplasm) | 2-Acyl-sn-glycero-3-phosphoglycerol (n-C16:0) [periplasm] => 2-Acyl-sn-glycero-3-phosphoglycerol (n-C16:0) [cytosol] | several | - | - | -
2AGPG161tipp: 2-Acyl-sn-glycero-3-phosphoglycerol (n-C16:1) transporter via facilitated diffusion (periplasm) | 2-Acyl-sn-glycero-3-phosphoglycerol (n-C16:1) [periplasm] => 2-Acyl-sn-glycero-3-phosphoglycerol (n-C16:1) [cytosol] | several | - | - | -
2AGPG180tipp: 2-Acyl-sn-glycero-3-phosphoglycerol (n-C18:0) transporter via facilitated diffusion (periplasm) | 2-Acyl-sn-glycero-3-phosphoglycerol (n-C18:0) [periplasm] => 2-Acyl-sn-glycero-3-phosphoglycerol (n-C18:0) [cytosol] | several | - | - | -
2AGPG181tipp: 2-Acyl-sn-glycero-3-phosphoglycerol (n-C18:1) transporter via facilitated diffusion (periplasm) | 2-Acyl-sn-glycero-3-phosphoglycerol (n-C18:1) [periplasm] => 2-Acyl-sn-glycero-3-phosphoglycerol (n-C18:1) [cytosol] | several | - | - | -
3OXOADPt_pp: 3OXOADPt LPAREN pp RPAREN | 3-Oxoadipate [periplasm] + H+ [periplasm] => 3-Oxoadipate [cytosol] + H+ [cytosol] | several | - | k141_27_447 | -
3_4DHBZ1t_pp: 3,4DHBZ1t LPAREN pp RPAREN | 3,4-Dihydroxybenzoate [periplasm] + H+ [periplasm] => 3,4-Dihydroxybenzoate [cytosol] + H+ [cytosol] | several | - | k141_9_99 | -
4OXPTNtpp: 4 Oxopentanoate transport via Na symport | 4 Oxopentanoate [periplasm] + Sodium [periplasm] => 4 Oxopentanoate [cytosol] + Sodium [cytosol] | several | - | - | -
5DGLCNt2rpp: 5-Dehydro-D-gluconate transport via proton symport, reversible (periplasm) | 5-Dehydro-D-gluconate [periplasm] + H+ [periplasm] => 5-Dehydro-D-gluconate [cytosol] + H+ [cytosol] | several | - | k141_17_217 | -
ABUTt2pp: 4-aminobutyrate transport in via proton symport (periplasm) | 4-Aminobutanoate [periplasm] + H+ [periplasm] => 4-Aminobutanoate [cytosol] + H+ [cytosol] | several | - | k141_17_315 | -
ACGAptspp: N-Acetyl-D-glucosamine transport via PEP:Pyr PTS  (periplasm) | N-Acetyl-D-glucosamine [periplasm] + Phosphoenolpyruvate [cytosol] => N-Acetyl-D-glucosamine 6-phosphate [cytosol] + Pyruvate [cytosol] | several | - | k141_17_185 or k141_17_388 or (k141_17_185 and k141_17_388) | -
ADEt2rpp: Adenine transport via proton symport (reversible) (periplasm) | Adenine [periplasm] + H+ [periplasm] => Adenine [cytosol] + H+ [cytosol] | several | - | k141_17_301 or k141_27_314 | -
AKGt2rpp: 2-oxoglutarate reversible transport via symport (periplasm) | 2-Oxoglutarate [periplasm] + H+ [periplasm] => 2-Oxoglutarate [cytosol] + H+ [cytosol] | several | - | k141_27_447 | -
ALAALAabcpp: D-alanyl-D-alanine (DalaDala) transport via ABC system (periplasm) | D-Alanyl-D-alanine [periplasm] + ATP [cytosol] + H2O [cytosol] => ADP [cytosol] + D-Alanyl-D-alanine [cytosol] + H+ [cytosol] + Phosphate [cytosol] | several | - | (k141_27_554 and k141_27_555 and k141_9_90) or (k141_17_323 and k141_27_554 and k141_9_120 and k141_9_88) or (k141_14_62 and k141_17_323 and k141_27_554 and k141_9_120 and k141_9_88) or (k141_17_322 and k141_9_120 and k141_9_87 and k141_9_88 and k141_9_91) or (k141_17_323 and k141_27_554 and k141_9_120 and k141_9_88 and k141_9_91) or (k141_27_555 and k141_9_118 and k141_9_120 and k141_9_87 and k141_9_91) or (k141_9_118 and k141_9_120 and k141_9_87 and k141_9_88 and k141_9_91) | -
ALAabcpp: L-alanine transport via ABC system (periplasm) | L-Alanine [periplasm] + ATP [cytosol] + H2O [cytosol] => ADP [cytosol] + L-Alanine [cytosol] + H+ [cytosol] + Phosphate [cytosol] | several | - | k141_26_19 and k141_26_20 and k141_26_21 and k141_26_22 | -
ALAt2pp: L-alanine transport in via proton symport (periplasm) | L-Alanine [periplasm] + H+ [periplasm] => L-Alanine [cytosol] + H+ [cytosol] | several | - | k141_17_88 | -
ARGAGMt7pp: Arginine/agmatine antiport (periplasm) | Agmatine [cytosol] + L-Arginine [periplasm] <=> Agmatine [periplasm] + L-Arginine [cytosol] | several | - | - | -
ARGabcpp: L-arginine transport via ABC system (periplasm) | L-Arginine [periplasm] + ATP [cytosol] + H2O [cytosol] => ADP [cytosol] + L-Arginine [cytosol] + H+ [cytosol] + Phosphate [cytosol] | several | 3.6.3.21 | k141_4_3 or (k141_17_104 and k141_27_437) or (k141_20_8 and k141_27_437) or (k141_26_43 and k141_26_44) or (k141_26_43 and k141_9_254) or (k141_26_44 and k141_27_437) or (k141_27_437 and k141_4_3) or (k141_27_441 and k141_27_442) or (k141_26_42 and k141_26_44 and k141_27_437) or (k141_26_43 and k141_27_440 and k141_27_536) | -
ARGt2pp: L lysine transport in via proton symport  periplasm | L-Arginine [periplasm] + H+ [periplasm] => L-Arginine [cytosol] + H+ [cytosol] | several | - | k141_14_89 | -
ASPabcpp: L-aspartate transport via ABC system (periplasm) | L-Aspartate [periplasm] + ATP [cytosol] + H2O [cytosol] => ADP [cytosol] + L-Aspartate [cytosol] + H+ [cytosol] + Phosphate [cytosol] | several | 3.6.3.21 | (k141_20_15 and k141_27_440) or (k141_27_438 and k141_27_440) or (k141_27_440 and k141_27_537) or (k141_26_43 and k141_27_440 and k141_27_536) | -
BALAt2pp: Beta-alanine transport in via proton symport (periplasm) | Beta-Alanine [periplasm] + H+ [periplasm] => Beta-Alanine [cytosol] + H+ [cytosol] | several | - | k141_17_88 | -
BCT1_syn: Bicarbonate transport via ABC system (periplasm) | ATP [cytosol] + H2O [cytosol] + Bicarbonate [periplasm] => ADP [cytosol] + H+ [cytosol] + Bicarbonate [cytosol] + Phosphate [cytosol] | several | - | k141_27_309 | -
BZALCt2pp: Benzyl alcohol transport in via proton symport (periplasm) | Benzyl alcohol [periplasm] + H+ [periplasm] => Benzyl alcohol [cytosol] + H+ [cytosol] | several | - | - | -
CA2abcpp: Calcium transport via ABC system (periplasm) | ATP [cytosol] + Calcium [periplasm] + H2O [cytosol] => ADP [cytosol] + Calcium [cytosol] + H+ [cytosol] + Phosphate [cytosol] | several | 3.6.3.8 | k141_13_3 or k141_9_81 | -
CELBpts: Cellobiose transport via PEPPyr PTS | Cellobiose [extracellular space] + Phosphoenolpyruvate [cytosol] => 6-Phospho-beta-D-glucosyl-(1,4)-D-glucose [cytosol] + Pyruvate [cytosol] | several | - | k141_17_185 | -
CGLYabcpp: L-Cysteinylglycine (Cys-Gly) transport via ABC system (periplasm) | ATP [cytosol] + Cys Gly [periplasm] + H2O [cytosol] => ADP [cytosol] + Cys Gly [cytosol] + H+ [cytosol] + Phosphate [cytosol] | several | - | (k141_17_323 and k141_27_554 and k141_9_120 and k141_9_88) or (k141_14_62 and k141_17_323 and k141_27_554 and k141_9_120 and k141_9_88) or (k141_17_322 and k141_9_120 and k141_9_87 and k141_9_88 and k141_9_91) or (k141_17_323 and k141_27_554 and k141_9_120 and k141_9_88 and k141_9_91) or (k141_27_555 and k141_9_118 and k141_9_120 and k141_9_87 and k141_9_91) or (k141_9_118 and k141_9_120 and k141_9_87 and k141_9_88 and k141_9_91) | -
CHLabcpp: Choline transport via ABC system (periplasm) | ATP [cytosol] + Choline [periplasm] + H2O [cytosol] => ADP [cytosol] + Choline [cytosol] + H+ [cytosol] + Phosphate [cytosol] | several | - | k141_26_37 | -
CHTBSptspp: Chitobiose transport via PEP:Pyr PTS (periplasm) | N,N'-diacetylchitobiose [periplasm] + Phosphoenolpyruvate [cytosol] => Diacetylchitobiose-6-phosphate [cytosol] + Pyruvate [cytosol] | several | - | k141_17_185 | -
CITt_kt: Citrate proton symport periplasm | Citrate [periplasm] + H+ [periplasm] => Citrate [cytosol] + H+ [cytosol] | several | - | k141_27_447 | -
CMt2ppi: Chloramphenicol transport via diffusion  periplasm to cytosol | Chloramphenicol [periplasm] => Chloramphenicol [cytosol] | several | - | - | -
CO2tpp: CO2 transporter via diffusion (periplasm) | CO2 [periplasm] <=> CO2 [cytosol] | several | - | none (spontaneous) | -
CREATtpp: Creatine transport via proton symport  reversible  periplasm | Creatine cytosol [periplasm] + H+ [periplasm] => Creatine cytosol [cytosol] + H+ [cytosol] | several | - | k141_27_447 | -
CRNabcpp: L-carnitine transport via ABC system (periplasm) | ATP [cytosol] + L-Carnitine [periplasm] + H2O [cytosol] => ADP [cytosol] + L-Carnitine [cytosol] + H+ [cytosol] + Phosphate [cytosol] | several | - | k141_27_26 or k141_27_531 or (k141_27_26 and k141_29_34) | -
CRNt2rpp: L-carnitine outward transport (H+ antiport) | L-Carnitine [periplasm] + H+ [periplasm] => L-Carnitine [cytosol] + H+ [cytosol] | several | - | k141_27_447 | -
CRTNtpp: Cretinine transport via proton symport  reversible  periplasm | Creatinine [periplasm] + H+ [periplasm] => Creatinine [cytosol] + H+ [cytosol] | several | - | - | -
CTBTabcpp: Crotonobetaine transport via ABC system (periplasm) | ATP [cytosol] + Crotonobetaine [periplasm] + H2O [cytosol] => ADP [cytosol] + Crotonobetaine [cytosol] + H+ [cytosol] + Phosphate [cytosol] | several | - | k141_27_26 or k141_27_531 or (k141_27_26 and k141_29_34) | -
CTBTt2rpp: Cronobetaine outward transport (H+ antiport) | Crotonobetaine [periplasm] + H+ [periplasm] <=> Crotonobetaine [cytosol] + H+ [cytosol] | several | - | k141_27_447 | -
CUabcpp: Copper transport via ABC system (periplasm) | ATP [cytosol] + Copper [periplasm] + H2O [cytosol] => ADP [cytosol] + Copper [cytosol] + H+ [cytosol] + Phosphate [cytosol] | several | 3.6.3.4 | k141_21_22 or k141_27_337 | -
CYTDt2pp: Cytidine transport in via proton symport (periplasm) | Cytidine [periplasm] + H+ [periplasm] => Cytidine [cytosol] + H+ [cytosol] | several | - | - | -
Cotpp: Co transport via diffusion (periplasm to cytosol) | Carbon monoxide [periplasm] <=> Carbon monoxide [cytosol] | several | - | none (spontaneous) | -
DALAabcpp: D-alanine transport via ABC peptide transporter | D-Alanine [periplasm] + ATP [cytosol] + H2O [cytosol] => ADP [cytosol] + D-Alanine [cytosol] + H+ [cytosol] + Phosphate [cytosol] | several | - | k141_26_19 and k141_26_20 and k141_26_21 and k141_26_22 | -
DALAt2pp: D-alanine transport in via proton symport (periplasm) | D-Alanine [periplasm] + H+ [periplasm] => D-Alanine [cytosol] + H+ [cytosol] | several | - | k141_17_88 | -
DSERt2pp: D-serine transport in via proton symport (periplasm) | H+ [periplasm] + D-Serine [periplasm] => H+ [cytosol] + D-Serine [cytosol] | several | - | k141_17_88 | -
DXYLUDtpp: 1-deoxy-d-xyluose transport | 1-deoxy-D-xylulose [periplasm] + H+ [periplasm] => 1-deoxy-D-xylulose [cytosol] + H+ [cytosol] | several | - | - | -
ETHAt2pp: Ethanolamine transport in via proton symport | Ethanolamine [periplasm] + H+ [periplasm] => Ethanolamine [cytosol] + H+ [cytosol] | several | - | k141_27_546 | -
FALDtpp: Formaldehyde transport via diffusion (periplasm) | Formaldehyde [periplasm] <=> Formaldehyde [cytosol] | several | - | none (spontaneous) | -
FEENTER2tpp: Enterochelin transport2 via ABC system periplasm | ATP [cytosol] + Enterochelin [cytosol] + H2O [cytosol] => ADP [cytosol] + Enterochelin [periplasm] + H+ [cytosol] + Phosphate [cytosol] | several | - | k141_12_14 | -
FRUpts2pp: Fructose transport via PEP:Pyr PTS (f6p generating) (periplasm) | D-Fructose [periplasm] + Phosphoenolpyruvate [cytosol] => D-Fructose 6-phosphate [cytosol] + Pyruvate [cytosol] | several | - | k141_17_185 | -
FRUptspp: D-fructose transport via PEP:Pyr PTS (periplasm) | D-Fructose [periplasm] + Phosphoenolpyruvate [cytosol] => D-Fructose 1-phosphate [cytosol] + Pyruvate [cytosol] | several | - | k141_17_185 | -
G3PCabcpp: Sn-glycerol-3-phosphocholine transport via ABC system (periplasm) | ATP [cytosol] + Sn-Glycero-3-phosphocholine [periplasm] + H2O [cytosol] => ADP [cytosol] + Sn-Glycero-3-phosphocholine [cytosol] + H+ [cytosol] + Phosphate [cytosol] | several | - | (k141_10_6 and k141_11_7 and k141_20_23) or (k141_10_6 and k141_20_23 and k141_4_8) | -
G3PEabcpp: Sn-glycerol-3-phosphoethanolamine transport via ABC system (periplasm) | ATP [cytosol] + Sn-Glycero-3-phosphoethanolamine [periplasm] + H2O [cytosol] => ADP [cytosol] + Sn-Glycero-3-phosphoethanolamine [cytosol] + H+ [cytosol] + Phosphate [cytosol] | several | - | (k141_10_6 and k141_11_7 and k141_20_23) or (k141_10_6 and k141_20_23 and k141_4_8) | -
G3PGabcpp: Sn-glycerol-3-phosphoglycerol transport via ABC system (periplasm) | ATP [cytosol] + Glycerophosphoglycerol [periplasm] + H2O [cytosol] => ADP [cytosol] + Glycerophosphoglycerol [cytosol] + H+ [cytosol] + Phosphate [cytosol] | several | - | (k141_10_6 and k141_11_7 and k141_20_23) or (k141_10_6 and k141_20_23 and k141_4_8) | -
G3PIabcpp: Sn-glycerol-3-phosphoethanolamine transport via ABC system (periplasm) | ATP [cytosol] + Sn-Glycero-3-phospho-1-inositol [periplasm] + H2O [cytosol] => ADP [cytosol] + Sn-Glycero-3-phospho-1-inositol [cytosol] + H+ [cytosol] + Phosphate [cytosol] | several | - | (k141_10_6 and k141_11_7 and k141_20_23) or (k141_10_6 and k141_20_23 and k141_4_8) | -
GALabcpp: D-galactose transport via ABC system (periplasm) | ATP [cytosol] + D-Galactose [periplasm] + H2O [cytosol] => ADP [cytosol] + D-Galactose [cytosol] + H+ [cytosol] + Phosphate [cytosol] | several | 3.6.3.17 | k141_27_429 or (k141_27_427 and k141_27_428 and k141_27_430) or (k141_27_427 and k141_27_428 and k141_27_429 and k141_27_430) | -
GLCNt2rpp: D-gluconate transport via proton symport, reversible (periplasm) | D-Gluconate [periplasm] + H+ [periplasm] => D-Gluconate [cytosol] + H+ [cytosol] | several | - | k141_17_217 | -
GLCabcpp: D-glucose transport via ABC system (periplasm) | ATP [cytosol] + D-Glucose [periplasm] + H2O [cytosol] => ADP [cytosol] + D-Glucose [cytosol] + H+ [cytosol] + Phosphate [cytosol] | several | 3.6.3.17 | k141_27_429 or (k141_12_31 and k141_20_23 and k141_26_6) | -
GLCptspp: D-glucose transport via PEP:Pyr PTS (periplasm) | D-Glucose [periplasm] + Phosphoenolpyruvate [cytosol] => D-Glucose 6-phosphate [cytosol] + Pyruvate [cytosol] | several | - | k141_17_185 | -
GLNabcpp: L-glutamine transport via ABC system (periplasm) | ATP [cytosol] + L-Glutamine [periplasm] + H2O [cytosol] => ADP [cytosol] + L-Glutamine [cytosol] + H+ [cytosol] + Phosphate [cytosol] | several | 3.6.3.21 | (k141_26_44 and k141_27_442) or (k141_27_440 and k141_27_442) or (k141_27_441 and k141_27_442) | -
GLUTARt2rpp: Glutarate reversible transport via symport  periplasm | Glutarate [periplasm] + H+ [periplasm] => Glutarate [cytosol] + H+ [cytosol] | several | - | k141_27_447 | -
GLUabcpp: L-glutamate transport via ABC system (periplasm) | ATP [cytosol] + L-Glutamate [periplasm] + H2O [cytosol] => ADP [cytosol] + L-Glutamate [cytosol] + H+ [cytosol] + Phosphate [cytosol] | several | 3.6.3.21 | (k141_20_15 and k141_27_440) or (k141_27_438 and k141_27_440) or (k141_27_440 and k141_27_537) or (k141_26_43 and k141_27_440 and k141_27_536) | -
GLYALDtpp: Glyceraldehyde facilitated diffusion (periplasm) | D-Glyceraldehyde [periplasm] <=> D-Glyceraldehyde [cytosol] | several | - | k141_14_37 | -
GLYC3Pabcpp: Sn-Glycerol 3-phosphate transport via ABC system (periplasm) | ATP [cytosol] + Glycerol 3-phosphate [periplasm] + H2O [cytosol] => ADP [cytosol] + Glycerol 3-phosphate [cytosol] + H+ [cytosol] + Phosphate [cytosol] | several | 3.6.3.20 | (k141_10_6 and k141_11_7 and k141_20_23) or (k141_10_6 and k141_20_23 and k141_4_8) | -
GLYCtpp: Glycerol transport via channel (periplasm) | Glycerol [cytosol] <=> Glycerol [periplasm] | several | - | k141_14_37 (can also be spontaneous) | -
GSNt2pp: Guanosine transport in via proton symport (periplasm) | Guanosine [periplasm] + H+ [periplasm] => Guanosine [cytosol] + H+ [cytosol] | several | - | - | -
GUAt2pp: Guanine transport in via proton symport (periplasm) | Guanine [periplasm] + H+ [periplasm] => Guanine [cytosol] + H+ [cytosol] | several | - | k141_17_301 or k141_27_314 | -
GUAtpp: Guanine transport via diffusion (periplasm) | Guanine [periplasm] <=> Guanine [cytosol] | several | - | k141_17_301 | -
H2Otpp: H2O transport via diffusion (periplasm) | H2O [periplasm] <=> H2O [cytosol] | several | - | none (spontaneous) | -
HG2tppi: Mercury  Hg2  transport via diffusion  periplasm to cytoplasm | Mercury charged 2 [periplasm] => Mercury charged 2 [cytosol] | several | - | - | -
HISabcpp: L-histidine transport via ABC system (periplasm) | ATP [cytosol] + H2O [cytosol] + L-Histidine [periplasm] => ADP [cytosol] + H+ [cytosol] + L-Histidine [cytosol] + Phosphate [cytosol] | several | 3.6.3.21 | k141_4_3 or (k141_26_44 and k141_27_437) or (k141_26_43 and k141_27_440 and k141_27_536) or (k141_27_437 and k141_27_439 and k141_4_3) or (k141_26_19 and k141_26_20 and k141_26_21 and k141_26_22) | -
HISt2rpp: L-histidine reversible transport via proton symport (periplasm) | H+ [periplasm] + L-Histidine [periplasm] => H+ [cytosol] + L-Histidine [cytosol] | several | - | k141_17_80 | -
HXANt2pp: Hypoxanthine transport in via proton symport (periplasm) | H+ [periplasm] + Hypoxanthine [periplasm] => H+ [cytosol] + Hypoxanthine [cytosol] | several | - | k141_17_301 | -
HYXNtpp: Hypoxanthine transport (periplasm) | Hypoxanthine [periplasm] <=> Hypoxanthine [cytosol] | several | - | k141_17_301 | -
IDONt2rpp: L-idonate transport via proton symport, reversible (periplasm) | H+ [periplasm] + L-Idonate [periplasm] => H+ [cytosol] + L-Idonate [cytosol] | several | 3.6.3 | k141_17_217 | -
LEUabcpp: L-leucine transport via ABC system (periplasm) | ATP [cytosol] + H2O [cytosol] + L-Leucine [periplasm] => ADP [cytosol] + H+ [cytosol] + L-Leucine [cytosol] + Phosphate [cytosol] | several | - | (k141_26_43 and k141_27_440 and k141_27_536) or (k141_26_19 and k141_26_20 and k141_26_21 and k141_26_22) | -
LYSabcpp: L-lysine transport via ABC system (periplasm) | ATP [cytosol] + H2O [cytosol] + L-Lysine [periplasm] => ADP [cytosol] + H+ [cytosol] + L-Lysine [cytosol] + Phosphate [cytosol] | several | 3.6.3.21 | k141_4_3 or (k141_26_43 and k141_26_44) or (k141_26_44 and k141_27_437) or (k141_27_437 and k141_4_3) or (k141_27_440 and k141_4_1) or (k141_27_441 and k141_27_442) or (k141_20_15 and k141_27_441 and k141_27_534) or (k141_26_42 and k141_26_44 and k141_27_437) | -
LYSt2pp: L-lysine transport in via proton symport (periplasm) | H+ [periplasm] + L-Lysine [periplasm] => H+ [cytosol] + L-Lysine [cytosol] | several | - | k141_14_89 | -
MALTHXabcpp: Maltohexaose transport via ABC system (periplasm) | ATP [cytosol] + H2O [cytosol] + Maltohexaose [periplasm] => ADP [cytosol] + H+ [cytosol] + Maltohexaose [cytosol] + Phosphate [cytosol] | several | - | (k141_12_19 and k141_20_23 and k141_4_8) or (k141_20_23 and k141_25_28 and k141_29_34) or (k141_20_23 and k141_25_28 and k141_4_8) | -
MALTabcpp: Maltose transport via ABC system (periplasm) | ATP [cytosol] + H2O [cytosol] + Maltose [periplasm] => ADP [cytosol] + H+ [cytosol] + Maltose [cytosol] + Phosphate [cytosol] | several | 3.6.3.19 | (k141_12_19 and k141_20_23 and k141_4_8) or (k141_20_23 and k141_25_28 and k141_29_34) or (k141_20_23 and k141_25_28 and k141_4_8) | -
MALTptspp: Maltose transport via PEP:Pyr PTS (periplasm) | Maltose [periplasm] + Phosphoenolpyruvate [cytosol] => Maltose 6'-phosphate [cytosol] + Pyruvate [cytosol] | several | - | k141_17_185 | -
MANptspp: D-mannose transport via PEP:Pyr PTS (periplasm) | D-Mannose [periplasm] + Phosphoenolpyruvate [cytosol] => D-Mannose 6-phosphate [cytosol] + Pyruvate [cytosol] | several | - | k141_17_185 | -
MEOHtrpp: Methanol reversible transport via diffusion (periplasm) | Methanol [periplasm] <=> Methanol [cytosol] | several | - | none (spontaneous) | -
METDabcpp: D-methionine transport via ABC system (periplasm) | ATP [cytosol] + H2O [cytosol] + D-Methionine [periplasm] => ADP [cytosol] + H+ [cytosol] + D-Methionine [cytosol] + Phosphate [cytosol] | several | - | (k141_27_531 and k141_9_24) or (k141_27_531 and k141_9_22 and k141_9_24) | -
METabcpp: L-methionine transport via ABC system (periplasm) | ATP [cytosol] + H2O [cytosol] + L-Methionine [periplasm] => ADP [cytosol] + H+ [cytosol] + L-Methionine [cytosol] + Phosphate [cytosol] | several | - | (k141_27_531 and k141_9_24) or (k141_26_43 and k141_27_440 and k141_27_536) or (k141_27_531 and k141_9_22 and k141_9_24) | -
MMETt2pp: S-methylmethionine permease (periplasm) | H+ [periplasm] + S-Methyl-L-methionine [periplasm] => H+ [cytosol] + S-Methyl-L-methionine [cytosol] | several | - | k141_14_89 | -
MNt2pp: Manganese (Mn+2) transport in via proton symport (periplasm) | H+ [periplasm] + Manganese [periplasm] => H+ [cytosol] + Manganese [cytosol] | several | - | k141_27_74 or k141_29_46 | -
NMNPtpp: NMN permease (periplasm) | NMN [periplasm] => NMN [cytosol] | several | - | k141_27_157 | -